One subsystem of AGORA2 Escherichia coli KTE115, a genome-scale metabolic model of Escherichia coli KTE115, version 2.01: 4 reactions and 3 genes.

1. Dimethylallyltranstransferase, EC 2.5.1.1
   Dimethylallyl diphosphate + Isopentenyl diphosphate => Geranyl diphosphate + Diphosphate  (cytosol)
   Genes: unknown gene and A1Y1_RS07150 and unknown gene and A1Y1_RS21960

2. Geranyltranstransferase, EC 2.5.1.10
   Geranyl diphosphate + Isopentenyl diphosphate => Farnesyl diphosphate + Diphosphate  (cytosol)
   Genes: (unknown gene and A1Y1_RS07150 and unknown gene and A1Y1_RS21960) or A1Y1_RS21960

3. Farnesyltranstransferase, EC 2.5.1.29
   Farnesyl diphosphate + Isopentenyl diphosphate => 2-trans,6-trans,10-trans-geranylgeranyl diphosphate(3-) + Diphosphate  (cytosol)
   Genes: A1Y1_RS07150

4. Farnesyltranstransferase (Trans, Trans, Cis-Geranylgeranyl Diphosphate-Generating), EC 2.5.1.-
   Farnesyl diphosphate + Isopentenyl diphosphate => Diphosphate + trans,trans,cis-Geranylgeranyl diphosphate  (cytosol)
   Genes: A1Y1_RS00155

Genes: A1Y1_RS07150, A1Y1_RS21960, A1Y1_RS00155

Subsystem: Cholesterol metabolism